Amino sugar and nucleotide sugar metabolism - Aggregatibacter actinomycetemcomitans HK1651
KEGG pathway aah00520
Organism: Aggregatibacter actinomycetemcomitans HK1651 (Prokaryotes > Bacteria > other Gammaproteobacteria > Aggregatibacter)
Projected from a reference pathway through KEGG orthologs, so not all of it need apply to this organism.
Class: Metabolism > Glycan biosynthesis and metabolism

UDP-MurNAc biosynthesis, Fru-6P => UDP-MurNAc (module M00995, complete in this genome)
1. D-Fructose 6-phosphate => D-Glucosamine 6-phosphate. L-Glutamine + D-Fructose 6-phosphate <=> L-Glutamate + D-Glucosamine 6-phosphate (R00768, EC 2.6.1.16). Catalysed by glutamine---fructose-6-phosphate transaminase (isomerizing): CF65_00974.
2. D-Glucosamine 6-phosphate <=> alpha-D-Glucosamine 1-phosphate. alpha-D-Glucosamine 1-phosphate <=> D-Glucosamine 6-phosphate (R02060, EC 5.4.2.10). Catalysed by phosphoglucosamine mutase: CF65_00636.
3. alpha-D-Glucosamine 1-phosphate => N-Acetyl-alpha-D-glucosamine 1-phosphate. Acetyl-CoA + alpha-D-Glucosamine 1-phosphate <=> CoA + N-Acetyl-alpha-D-glucosamine 1-phosphate (R05332, EC 2.3.1.157). Catalysed by bifunctional UDP-N-acetylglucosamine pyrophosphorylase / glucosamine-1-phosphate N-acetyltransferase: CF65_01539.
4. N-Acetyl-alpha-D-glucosamine 1-phosphate => UDP-N-acetyl-alpha-D-glucosamine. UTP + N-Acetyl-alpha-D-glucosamine 1-phosphate <=> Diphosphate + UDP-N-acetyl-alpha-D-glucosamine (R00416, EC 2.7.7.23). Catalysed by bifunctional UDP-N-acetylglucosamine pyrophosphorylase / glucosamine-1-phosphate N-acetyltransferase: CF65_01539.
5. UDP-N-acetyl-alpha-D-glucosamine => UDP-N-acetyl-3-(1-carboxyvinyl)-D-glucosamine. Phosphoenolpyruvate + UDP-N-acetyl-alpha-D-glucosamine <=> UDP-N-acetyl-3-(1-carboxyvinyl)-D-glucosamine + Orthophosphate (R00660, EC 2.5.1.7). Catalysed by UDP-N-acetylglucosamine 1-carboxyvinyltransferase: CF65_02330.
6. UDP-N-acetyl-3-(1-carboxyvinyl)-D-glucosamine => UDP-N-acetylmuramate. UDP-N-acetylmuramate + NAD+ <=> UDP-N-acetyl-3-(1-carboxyvinyl)-D-glucosamine + NADH + H+ (R03191, EC 1.3.1.98). Catalysed by UDP-N-acetylmuramate dehydrogenase: CF65_00558. Alternatively: UDP-N-acetylmuramate + NADP+ <=> UDP-N-acetyl-3-(1-carboxyvinyl)-D-glucosamine + NADPH + H+ (R03192, EC 1.3.1.98). Catalysed by UDP-N-acetylmuramate dehydrogenase: CF65_00558.

UDP-Gal biosynthesis, Gal => UDP-Gal (module M00554, complete in this genome)
1. alpha-D-Galactose => alpha-D-Galactose 1-phosphate. ATP + alpha-D-Galactose <=> ADP + alpha-D-Galactose 1-phosphate (R01092, EC 2.7.1.6). Catalysed by galactokinase: CF65_00745.
2. alpha-D-Galactose 1-phosphate <=> UDP-alpha-D-galactose. UDP-glucose + alpha-D-Galactose 1-phosphate <=> D-Glucose 1-phosphate + UDP-alpha-D-galactose (R00955, EC 2.7.7.12). Catalysed by UDPglucose--hexose-1-phosphate uridylyltransferase: CF65_00747.

GDP-Man biosynthesis, Fru-6P => GDP-Man (module M01000, partly present)
1. D-Fructose 6-phosphate <=> D-Mannose 6-phosphate. D-Mannose 6-phosphate <=> D-Fructose 6-phosphate (R00772, EC 5.3.1.8). Catalysed by mannose-6-phosphate isomerase: CF65_01873.
2. D-Mannose 6-phosphate <=> D-Mannose 1-phosphate (R01818, EC 5.4.2.8). Catalysed by phosphomannomutase: CF65_00452, CF65_01013.
3. D-Mannose 1-phosphate <=> GDP-mannose. Reaction R00885. No gene is listed for this step.

Further reactions
- 1,6-Anhydro-N-acetyl-beta-muramate => N-Acetylmuramic acid 6-phosphate. ATP + 1,6-Anhydro-N-acetyl-beta-muramate + H2O <=> ADP + N-Acetylmuramic acid 6-phosphate (R12755, EC 2.7.1.170). Catalysed by anhydro-N-acetylmuramic acid kinase: CF65_01538.
- D-Glucose 1-phosphate <=> UDP-glucose. UTP + D-Glucose 1-phosphate <=> Diphosphate + UDP-glucose (R00289, EC 2.7.7.9). Catalysed by UTP--glucose-1-phosphate uridylyltransferase: CF65_01014.
- UDP-glucose => UDP-glucuronate. UDP-glucose + H2O + 2 NAD+ <=> UDP-glucuronate + 2 NADH + 2 H+ (R00286, EC 1.1.1.22). Catalysed by UDPglucose 6-dehydrogenase: CF65_00146.
- N-Acetyl-D-glucosamine => N-Acetyl-D-glucosamine 6-phosphate. ATP + N-Acetyl-D-glucosamine <=> ADP + N-Acetyl-D-glucosamine 6-phosphate (R01201, EC 2.7.1.59). Catalysed by N-acetylglucosamine kinase: CF65_02616.
- UDP-glucose <=> UDP-alpha-D-galactose (R00291, EC 5.1.3.2). Catalysed by UDP-glucose 4-epimerase: CF65_01886.
- D-Glucosamine 6-phosphate => D-Fructose 6-phosphate. D-Glucosamine 6-phosphate + H2O <=> D-Fructose 6-phosphate + Ammonia (R00765, EC 3.5.99.6). Catalysed by glucosamine-6-phosphate deaminase: CF65_02465.
- N-Acetyl-D-mannosamine => N-Acetyl-D-mannosamine 6-phosphate. ATP + N-Acetyl-D-mannosamine <=> ADP + N-Acetyl-D-mannosamine 6-phosphate (R02705, EC 2.7.1.60). Catalysed by N-acylmannosamine kinase: CF65_02470.
- N-Acetyl-D-mannosamine 6-phosphate <=> N-Acetyl-D-glucosamine 6-phosphate. N-Acetyl-D-glucosamine 6-phosphate <=> N-Acetyl-D-mannosamine 6-phosphate (R02087, EC 5.1.3.9). Catalysed by N-acylglucosamine-6-phosphate 2-epimerase: CF65_02472.
- N-Acetyl-D-glucosamine 6-phosphate => D-Glucosamine 6-phosphate. N-Acetyl-D-glucosamine 6-phosphate + H2O <=> D-Glucosamine 6-phosphate + Acetate (R02059, EC 3.5.1.25). Catalysed by N-acetylglucosamine-6-phosphate deacetylase: CF65_02463.
- N-Acetyl-D-glucosamine => N-Acetyl-D-glucosamine 6-phosphate. Protein N(pi)-phospho-L-histidine + N-Acetyl-D-glucosamine <=> Protein histidine + N-Acetyl-D-glucosamine 6-phosphate (R05199, EC 2.7.1.193). Catalysed by sugar PTS system EIIA component: CF65_01601; N-acetylglucosamine PTS system EIICBA or EIICB component: CF65_02478.
- Chitobiose => N-Acetyl-D-glucosamine. Chitobiose + H2O <=> 2 N-Acetyl-D-glucosamine (R00022, EC 3.2.1.52). Catalysed by beta-N-acetylhexosaminidase: CF65_02990; hexosaminidase: CF65_00721.
- N-Acetylmuramic acid 6-phosphate <=> N-Acetyl-D-glucosamine 6-phosphate. (R)-Lactate + N-Acetyl-D-glucosamine 6-phosphate <=> N-Acetylmuramic acid 6-phosphate + H2O (R08555, EC 4.2.1.126). Catalysed by N-acetylmuramic acid 6-phosphate etherase: CF65_01537.
- N-Acetylmuramate => N-Acetylmuramic acid 6-phosphate. N-Acetylmuramate + Protein N(pi)-phospho-L-histidine <=> N-Acetylmuramic acid 6-phosphate + Protein histidine (R08559, EC 2.7.1.192). Catalysed by sugar PTS system EIIA component: CF65_01601.
- alpha-D-Glucose 6-phosphate <=> beta-D-Fructose 6-phosphate (R02740, EC 5.3.1.9). Catalysed by glucose-6-phosphate isomerase: CF65_01624.
- alpha-D-Glucose 6-phosphate <=> D-Fructose 6-phosphate (R13199, EC 5.3.1.9). Catalysed by glucose-6-phosphate isomerase: CF65_01624.
- D-Glucose 1-phosphate <=> ADP-glucose. ATP + D-Glucose 1-phosphate <=> Diphosphate + ADP-glucose (R00948, EC 2.7.7.27). Catalysed by glucose-1-phosphate adenylyltransferase: CF65_02090.
- D-Glucose 1-phosphate => dTDP-glucose. dTTP + D-Glucose 1-phosphate <=> Diphosphate + dTDP-glucose (R02328, EC 2.7.7.24). Catalysed by glucose-1-phosphate thymidylyltransferase: CF65_02646.
- D-Mannose => D-Mannose 6-phosphate. Protein N(pi)-phospho-L-histidine + D-Mannose <=> Protein histidine + D-Mannose 6-phosphate (R02630, EC 2.7.1.191). Catalysed by mannose PTS system EIIAB component: CF65_00478, CF65_01465; mannose PTS system EIIC component: CF65_00479, CF65_01466; mannose PTS system EIID component: CF65_00480, CF65_01467.
- D-Glucose => alpha-D-Glucose 6-phosphate. Protein N(pi)-phospho-L-histidine + D-Glucose <=> Protein histidine + alpha-D-Glucose 6-phosphate (R02738, EC 2.7.1.199). Catalysed by sugar PTS system EIIA component: CF65_01601; glucose PTS system EIICB or EIICBA component: CF65_01875, CF65_01876.

Modules complete in this genome
- UDP-Gal biosynthesis, Gal => UDP-Gal (M00554)
- UDP-GlcNAc biosynthesis, prokaryotes, Fru-6P => UDP-GlcNAc (M00909)
- UDP-MurNAc biosynthesis, Fru-6P => UDP-MurNAc (M00995)
